Fatty Acid Degradation in an organism or community that the file does not name
Subsystem of SRR9206191.asm1 (Gibbons-Lab/2021_microbiome_course_data), a genome-scale metabolic model of an organism or community that the file does not name. It holds 6 reactions and 6 genes.
The model file names no subsystems; reactions are grouped by the subsystem or pathway that their identifiers have in BiGG, VMH, KEGG or MetaCyc, so a group may be only a fragment of its pathway.

1. Acyl-CoA dehydrogenase (butanoyl-CoA) (ACOAD1), EC 1.3.1.44, 1.3.1.9, 1.3.99.2
   Crotonoyl-CoA + H+ + Nicotinamide adenine dinucleotide - reduced → Butanoyl-CoA + Nicotinamide adenine dinucleotide  (cytosol)
   Genes: k141_21_56

2. Acyl-CoA dehydrogenase (hexanoyl-CoA) (ACOAD2), EC 1.3.1.44
   H+ + Trans-Hex-2-enoyl-CoA + Nicotinamide adenine dinucleotide - reduced ⇌ Hexanoyl-CoA (n-C6:0CoA) + Nicotinamide adenine dinucleotide  (cytosol)
   Genes: k141_21_56

3. Acyl-CoA dehydrogenase (octanoyl-CoA) (ACOAD3), EC 1.3.99.3
   Nicotinamide adenine dinucleotide + Octanoyl-CoA (n-C8:0CoA) ⇌ H+ + Nicotinamide adenine dinucleotide - reduced + Trans-Oct-2-enoyl-CoA  (cytosol)
   Genes: k141_21_56

4. Fatty acid  CoA ligase  tetradecanoate (FACOAL140)
   ATP + Coenzyme A + Tetradecanoate (n-C14:0) → AMP + Diphosphate + Tetradecanoyl-CoA (n-C14:0CoA)  (cytosol)
   Genes: k141_33_48 or k141_82_148 or k141_92_16 or k141_92_46

5. Acyl-CoA dehydrogenase (tetradecanoyl-CoA) (ACOAD6), EC 1.3.99.3
   Nicotinamide adenine dinucleotide + Tetradecanoyl-CoA (n-C14:0CoA) ⇌ H+ + Nicotinamide adenine dinucleotide - reduced + Trans-Tetradec-2-enoyl-CoA  (cytosol)
   Genes: k141_21_56

6. HBCH
   (S)-3-Hydroxybutanoyl-CoA + 4 H+ → Crotonyl-CoA + H2O  (cytosol)
   Genes: k141_95_22

Genes: k141_21_56, k141_33_48, k141_82_148, k141_92_16, k141_92_46, k141_95_22